AGORA2 Bacteroides fragilis HMW 610: Heme synthesis
Organism: Bacteroides fragilis HMW 610
5 reactions and 2 genes.

reaction | equation | compartment | EC | gene rule | PMID
glutamate-1-semialdehyde aminotransferase | L-Glutamate 1-semialdehyde ⇌ 5-Amino-4-oxopentanoate | cytosol | 5.4.3.8 | HMPREF1203_RS12390 | -
Porphobilinogen Synthase | 2 5-Amino-4-oxopentanoate → 2 H2O + H+ + Porphobilinogen | cytosol | 4.2.1.24 | - | -
Hydroxymethylbilane Synthase | H2O + 4 Porphobilinogen → Hydroxymethylbilane + 4 Ammonium | cytosol | 2.5.1.61, 4.3.1.8 | - | -
Uroporphyrinogen-Iii Synthase | Hydroxymethylbilane → H2O + Uroporphyrinogen III | cytosol | 4.2.1.75 | - | -
protoporphyrin hydrolase | 3 O2 + 2 Protoporphyrinogen IX → 6 H2O + 2 Protoporphyrin | cytosol | 1.3.3.4 | HMPREF1203_RS12040 | -

Genes: HMPREF1203_RS12390, HMPREF1203_RS12040